Transcription in Lactococcus cremoris subsp. cremoris MG1363 (part 1 of 7)
Subsystem of pcLactis_Model (pcLactis), a genome-scale metabolic model of Lactococcus cremoris subsp. cremoris MG1363. It holds 1104 reactions and 2 genes.

1. R_TU1G1R_1002_Initiation
   7 ATP C10H12N5O13P3 + 4 GTP C10H12N5O14P3 + 4 UTP C9H11N2O15P3 + CTP C9H12N3O14P3 → 15 Diphosphate + TU1G1R_1002_Initiated  (cytosol)
   Genes: RNAP_sf_Enzyme_c

2. R_TU1G1R_1002
   195 ATP C10H12N5O13P3 + 124 GTP C10H12N5O14P3 + 186 UTP C9H11N2O15P3 + 100 CTP C9H12N3O14P3 + TU1G1R_1002_Initiated → 605 Diphosphate + TU1G1R_1002  (cytosol)
   Genes: Transcription_Complex_Enzyme_c

3. R_TU1G1R_1004_Initiation
   5 ATP C10H12N5O13P3 + 3 GTP C10H12N5O14P3 + 7 UTP C9H11N2O15P3 + CTP C9H12N3O14P3 → 15 Diphosphate + TU1G1R_1004_Initiated  (cytosol)
   Genes: RNAP_sf_Enzyme_c

4. R_TU1G1R_1004
   307 ATP C10H12N5O13P3 + 199 GTP C10H12N5O14P3 + 280 UTP C9H11N2O15P3 + 179 CTP C9H12N3O14P3 + TU1G1R_1004_Initiated → 965 Diphosphate + TU1G1R_1004  (cytosol)
   Genes: Transcription_Complex_Enzyme_c

5. R_TU1G1R_100_Initiation
   6 ATP C10H12N5O13P3 + GTP C10H12N5O14P3 + 7 UTP C9H11N2O15P3 + 2 CTP C9H12N3O14P3 → 15 Diphosphate + TU1G1R_100_Initiated  (cytosol)
   Genes: RNAP_sf_Enzyme_c

6. R_TU1G1R_100
   304 ATP C10H12N5O13P3 + 215 GTP C10H12N5O14P3 + 276 UTP C9H11N2O15P3 + 191 CTP C9H12N3O14P3 + TU1G1R_100_Initiated → 986 Diphosphate + TU1G1R_100  (cytosol)
   Genes: Transcription_Complex_Enzyme_c

7. R_TU1G1R_1014_Initiation
   9 ATP C10H12N5O13P3 + 2 GTP C10H12N5O14P3 + 3 UTP C9H11N2O15P3 + 2 CTP C9H12N3O14P3 → 15 Diphosphate + TU1G1R_1014_Initiated  (cytosol)
   Genes: RNAP_sf_Enzyme_c

8. R_TU1G1R_1014
   369 ATP C10H12N5O13P3 + 247 GTP C10H12N5O14P3 + 336 UTP C9H11N2O15P3 + 187 CTP C9H12N3O14P3 + TU1G1R_1014_Initiated → 1139 Diphosphate + TU1G1R_1014  (cytosol)
   Genes: Transcription_Complex_Enzyme_c

9. R_TU1G1R_1020_Initiation
   6 ATP C10H12N5O13P3 + 4 GTP C10H12N5O14P3 + 5 UTP C9H11N2O15P3 + CTP C9H12N3O14P3 → 15 Diphosphate + TU1G1R_1020_Initiated  (cytosol)
   Genes: RNAP_sf_Enzyme_c

10. R_TU1G1R_1020
   307 ATP C10H12N5O13P3 + 205 GTP C10H12N5O14P3 + 297 UTP C9H11N2O15P3 + 141 CTP C9H12N3O14P3 + TU1G1R_1020_Initiated → 950 Diphosphate + TU1G1R_1020  (cytosol)
   Genes: Transcription_Complex_Enzyme_c

11. R_TU1G1R_102_Initiation
   5 ATP C10H12N5O13P3 + GTP C10H12N5O14P3 + 7 UTP C9H11N2O15P3 + 3 CTP C9H12N3O14P3 → 15 Diphosphate + TU1G1R_102_Initiated  (cytosol)
   Genes: RNAP_sf_Enzyme_c

12. R_TU1G1R_102
   311 ATP C10H12N5O13P3 + 122 GTP C10H12N5O14P3 + 242 UTP C9H11N2O15P3 + 164 CTP C9H12N3O14P3 + TU1G1R_102_Initiated → 839 Diphosphate + TU1G1R_102  (cytosol)
   Genes: Transcription_Complex_Enzyme_c

13. R_TU1G1R_1030_Initiation
   4 ATP C10H12N5O13P3 + 6 GTP C10H12N5O14P3 + 3 UTP C9H11N2O15P3 + 3 CTP C9H12N3O14P3 → 15 Diphosphate + TU1G1R_1030_Initiated  (cytosol)
   Genes: RNAP_sf_Enzyme_c

14. R_TU1G1R_1030
   12 ATP C10H12N5O13P3 + 15 GTP C10H12N5O14P3 + 13 UTP C9H11N2O15P3 + 16 CTP C9H12N3O14P3 + TU1G1R_1030_Initiated → 56 Diphosphate + TU1G1R_1030  (cytosol)
   Genes: Transcription_Complex_Enzyme_c

15. R_TU1G1R_1032_Initiation
   11 ATP C10H12N5O13P3 + 3 GTP C10H12N5O14P3 + UTP C9H11N2O15P3 + CTP C9H12N3O14P3 → 15 Diphosphate + TU1G1R_1032_Initiated  (cytosol)
   Genes: RNAP_sf_Enzyme_c

16. R_TU1G1R_1032
   204 ATP C10H12N5O13P3 + 147 GTP C10H12N5O14P3 + 234 UTP C9H11N2O15P3 + 89 CTP C9H12N3O14P3 + TU1G1R_1032_Initiated → 674 Diphosphate + TU1G1R_1032  (cytosol)
   Genes: Transcription_Complex_Enzyme_c

17. R_TU1G1R_1034_Initiation
   2 ATP C10H12N5O13P3 + 5 GTP C10H12N5O14P3 + 8 UTP C9H11N2O15P3 + CTP C9H12N3O14P3 → 15 Diphosphate + TU1G1R_1034_Initiated  (cytosol)
   Genes: RNAP_sf_Enzyme_c

18. R_TU1G1R_1034
   416 ATP C10H12N5O13P3 + 275 GTP C10H12N5O14P3 + 377 UTP C9H11N2O15P3 + 212 CTP C9H12N3O14P3 + TU1G1R_1034_Initiated → 1280 Diphosphate + TU1G1R_1034  (cytosol)
   Genes: Transcription_Complex_Enzyme_c

19. R_TU1G1R_1036_Initiation
   7 ATP C10H12N5O13P3 + 2 GTP C10H12N5O14P3 + 3 UTP C9H11N2O15P3 + 4 CTP C9H12N3O14P3 → 15 Diphosphate + TU1G1R_1036_Initiated  (cytosol)
   Genes: RNAP_sf_Enzyme_c

20. R_TU1G1R_1036
   1918 ATP C10H12N5O13P3 + 1171 GTP C10H12N5O14P3 + 1732 UTP C9H11N2O15P3 + 908 CTP C9H12N3O14P3 + TU1G1R_1036_Initiated → 5729 Diphosphate + TU1G1R_1036  (cytosol)
   Genes: Transcription_Complex_Enzyme_c

21. R_TU1G1R_1056_Initiation
   9 ATP C10H12N5O13P3 + 3 GTP C10H12N5O14P3 + 4 UTP C9H11N2O15P3 → 15 Diphosphate + TU1G1R_1056_Initiated  (cytosol)
   Genes: RNAP_sf_Enzyme_c

22. R_TU1G1R_1056
   989 ATP C10H12N5O13P3 + 561 GTP C10H12N5O14P3 + 742 UTP C9H11N2O15P3 + 412 CTP C9H12N3O14P3 + TU1G1R_1056_Initiated → 2704 Diphosphate + TU1G1R_1056  (cytosol)
   Genes: Transcription_Complex_Enzyme_c

23. R_TU1G1R_1084_Initiation
   4 ATP C10H12N5O13P3 + 5 GTP C10H12N5O14P3 + 6 UTP C9H11N2O15P3 + CTP C9H12N3O14P3 → 15 Diphosphate + TU1G1R_1084_Initiated  (cytosol)
   Genes: RNAP_sf_Enzyme_c

24. R_TU1G1R_1084
   923 ATP C10H12N5O13P3 + 581 GTP C10H12N5O14P3 + 840 UTP C9H11N2O15P3 + 457 CTP C9H12N3O14P3 + TU1G1R_1084_Initiated → 2801 Diphosphate + TU1G1R_1084  (cytosol)
   Genes: Transcription_Complex_Enzyme_c

25. R_TU1G1R_1088_Initiation
   8 ATP C10H12N5O13P3 + 2 GTP C10H12N5O14P3 + 4 UTP C9H11N2O15P3 + 2 CTP C9H12N3O14P3 → 15 Diphosphate + TU1G1R_1088_Initiated  (cytosol)
   Genes: RNAP_sf_Enzyme_c

26. R_TU1G1R_1088
   1339 ATP C10H12N5O13P3 + 742 GTP C10H12N5O14P3 + 1138 UTP C9H11N2O15P3 + 669 CTP C9H12N3O14P3 + TU1G1R_1088_Initiated → 3888 Diphosphate + TU1G1R_1088  (cytosol)
   Genes: Transcription_Complex_Enzyme_c

27. R_TU1G1R_108_Initiation
   9 ATP C10H12N5O13P3 + GTP C10H12N5O14P3 + 2 UTP C9H11N2O15P3 + 4 CTP C9H12N3O14P3 → 15 Diphosphate + TU1G1R_108_Initiated  (cytosol)
   Genes: RNAP_sf_Enzyme_c

28. R_TU1G1R_108
   314 ATP C10H12N5O13P3 + 202 GTP C10H12N5O14P3 + 284 UTP C9H11N2O15P3 + 210 CTP C9H12N3O14P3 + TU1G1R_108_Initiated → 1010 Diphosphate + TU1G1R_108  (cytosol)
   Genes: Transcription_Complex_Enzyme_c

29. R_TU1G1R_1094_Initiation
   4 ATP C10H12N5O13P3 + 3 GTP C10H12N5O14P3 + 7 UTP C9H11N2O15P3 + 2 CTP C9H12N3O14P3 → 15 Diphosphate + TU1G1R_1094_Initiated  (cytosol)
   Genes: RNAP_sf_Enzyme_c

30. R_TU1G1R_1094
   573 ATP C10H12N5O13P3 + 443 GTP C10H12N5O14P3 + 607 UTP C9H11N2O15P3 + 338 CTP C9H12N3O14P3 + TU1G1R_1094_Initiated → 1961 Diphosphate + TU1G1R_1094  (cytosol)
   Genes: Transcription_Complex_Enzyme_c

31. R_TU1G1R_1098_Initiation
   4 ATP C10H12N5O13P3 + 5 GTP C10H12N5O14P3 + 6 UTP C9H11N2O15P3 + CTP C9H12N3O14P3 → 15 Diphosphate + TU1G1R_1098_Initiated  (cytosol)
   Genes: RNAP_sf_Enzyme_c

32. R_TU1G1R_1098
   216 ATP C10H12N5O13P3 + 195 GTP C10H12N5O14P3 + 281 UTP C9H11N2O15P3 + 156 CTP C9H12N3O14P3 + TU1G1R_1098_Initiated → 848 Diphosphate + TU1G1R_1098  (cytosol)
   Genes: Transcription_Complex_Enzyme_c

33. R_TU1G1R_1100_Initiation
   9 ATP C10H12N5O13P3 + GTP C10H12N5O14P3 + 4 UTP C9H11N2O15P3 + 2 CTP C9H12N3O14P3 → 15 Diphosphate + TU1G1R_1100_Initiated  (cytosol)
   Genes: RNAP_sf_Enzyme_c

34. R_TU1G1R_1100
   614 ATP C10H12N5O13P3 + 461 GTP C10H12N5O14P3 + 602 UTP C9H11N2O15P3 + 303 CTP C9H12N3O14P3 + TU1G1R_1100_Initiated → 1980 Diphosphate + TU1G1R_1100  (cytosol)
   Genes: Transcription_Complex_Enzyme_c

35. R_TU1G1R_1102_Initiation
   9 ATP C10H12N5O13P3 + 3 GTP C10H12N5O14P3 + 2 UTP C9H11N2O15P3 + 2 CTP C9H12N3O14P3 → 15 Diphosphate + TU1G1R_1102_Initiated  (cytosol)
   Genes: RNAP_sf_Enzyme_c

36. R_TU1G1R_1102
   297 ATP C10H12N5O13P3 + 175 GTP C10H12N5O14P3 + 252 UTP C9H11N2O15P3 + 154 CTP C9H12N3O14P3 + TU1G1R_1102_Initiated → 878 Diphosphate + TU1G1R_1102  (cytosol)
   Genes: Transcription_Complex_Enzyme_c

37. R_TU1G1R_1104_Initiation
   8 ATP C10H12N5O13P3 + GTP C10H12N5O14P3 + 6 UTP C9H11N2O15P3 + CTP C9H12N3O14P3 → 15 Diphosphate + TU1G1R_1104_Initiated  (cytosol)
   Genes: RNAP_sf_Enzyme_c

38. R_TU1G1R_1104
   534 ATP C10H12N5O13P3 + 351 GTP C10H12N5O14P3 + 528 UTP C9H11N2O15P3 + 284 CTP C9H12N3O14P3 + TU1G1R_1104_Initiated → 1697 Diphosphate + TU1G1R_1104  (cytosol)
   Genes: Transcription_Complex_Enzyme_c

39. R_TU1G1R_1110_Initiation
   7 ATP C10H12N5O13P3 + 3 GTP C10H12N5O14P3 + 3 UTP C9H11N2O15P3 + 3 CTP C9H12N3O14P3 → 15 Diphosphate + TU1G1R_1110_Initiated  (cytosol)
   Genes: RNAP_sf_Enzyme_c

40. R_TU1G1R_1110
   189 ATP C10H12N5O13P3 + 98 GTP C10H12N5O14P3 + 161 UTP C9H11N2O15P3 + 79 CTP C9H12N3O14P3 + TU1G1R_1110_Initiated → 527 Diphosphate + TU1G1R_1110  (cytosol)
   Genes: Transcription_Complex_Enzyme_c

41. R_TU1G1R_1114_Initiation
   6 ATP C10H12N5O13P3 + 4 GTP C10H12N5O14P3 + 5 UTP C9H11N2O15P3 + CTP C9H12N3O14P3 → 15 Diphosphate + TU1G1R_1114_Initiated  (cytosol)
   Genes: RNAP_sf_Enzyme_c

42. R_TU1G1R_1114
   264 ATP C10H12N5O13P3 + 183 GTP C10H12N5O14P3 + 418 UTP C9H11N2O15P3 + 140 CTP C9H12N3O14P3 + TU1G1R_1114_Initiated → 1005 Diphosphate + TU1G1R_1114  (cytosol)
   Genes: Transcription_Complex_Enzyme_c

43. R_TU1G1R_1118_Initiation
   7 ATP C10H12N5O13P3 + 4 GTP C10H12N5O14P3 + 4 UTP C9H11N2O15P3 + CTP C9H12N3O14P3 → 15 Diphosphate + TU1G1R_1118_Initiated  (cytosol)
   Genes: RNAP_sf_Enzyme_c

44. R_TU1G1R_1118
   671 ATP C10H12N5O13P3 + 493 GTP C10H12N5O14P3 + 651 UTP C9H11N2O15P3 + 334 CTP C9H12N3O14P3 + TU1G1R_1118_Initiated → 2149 Diphosphate + TU1G1R_1118  (cytosol)
   Genes: Transcription_Complex_Enzyme_c

45. R_TU1G1R_1120_Initiation
   8 ATP C10H12N5O13P3 + 4 GTP C10H12N5O14P3 + 4 UTP C9H11N2O15P3 → 15 Diphosphate + TU1G1R_1120_Initiated  (cytosol)
   Genes: RNAP_sf_Enzyme_c

46. R_TU1G1R_1120
   341 ATP C10H12N5O13P3 + 225 GTP C10H12N5O14P3 + 411 UTP C9H11N2O15P3 + 214 CTP C9H12N3O14P3 + TU1G1R_1120_Initiated → 1191 Diphosphate + TU1G1R_1120  (cytosol)
   Genes: Transcription_Complex_Enzyme_c

47. R_TU1G1R_1126_Initiation
   6 ATP C10H12N5O13P3 + 4 GTP C10H12N5O14P3 + 4 UTP C9H11N2O15P3 + 2 CTP C9H12N3O14P3 → 15 Diphosphate + TU1G1R_1126_Initiated  (cytosol)
   Genes: RNAP_sf_Enzyme_c

48. R_TU1G1R_1126
   351 ATP C10H12N5O13P3 + 262 GTP C10H12N5O14P3 + 426 UTP C9H11N2O15P3 + 238 CTP C9H12N3O14P3 + TU1G1R_1126_Initiated → 1277 Diphosphate + TU1G1R_1126  (cytosol)
   Genes: Transcription_Complex_Enzyme_c

49. R_TU1G1R_1128_Initiation
   8 ATP C10H12N5O13P3 + 3 GTP C10H12N5O14P3 + 4 UTP C9H11N2O15P3 + CTP C9H12N3O14P3 → 15 Diphosphate + TU1G1R_1128_Initiated  (cytosol)
   Genes: RNAP_sf_Enzyme_c

50. R_TU1G1R_1128
   690 ATP C10H12N5O13P3 + 413 GTP C10H12N5O14P3 + 589 UTP C9H11N2O15P3 + 386 CTP C9H12N3O14P3 + TU1G1R_1128_Initiated → 2078 Diphosphate + TU1G1R_1128  (cytosol)
   Genes: Transcription_Complex_Enzyme_c

51. R_TU1G1R_1140_Initiation
   5 ATP C10H12N5O13P3 + 5 GTP C10H12N5O14P3 + 3 UTP C9H11N2O15P3 + 3 CTP C9H12N3O14P3 → 15 Diphosphate + TU1G1R_1140_Initiated  (cytosol)
   Genes: RNAP_sf_Enzyme_c

52. R_TU1G1R_1140
   17 ATP C10H12N5O13P3 + 22 GTP C10H12N5O14P3 + 16 UTP C9H11N2O15P3 + 19 CTP C9H12N3O14P3 + TU1G1R_1140_Initiated → 74 Diphosphate + TU1G1R_1140  (cytosol)
   Genes: Transcription_Complex_Enzyme_c

53. R_TU1G1R_1142_Initiation
   9 ATP C10H12N5O13P3 + GTP C10H12N5O14P3 + 6 UTP C9H11N2O15P3 → 15 Diphosphate + TU1G1R_1142_Initiated  (cytosol)
   Genes: RNAP_sf_Enzyme_c

54. R_TU1G1R_1142
   131 ATP C10H12N5O13P3 + 85 GTP C10H12N5O14P3 + 115 UTP C9H11N2O15P3 + 58 CTP C9H12N3O14P3 + TU1G1R_1142_Initiated → 389 Diphosphate + TU1G1R_1142  (cytosol)
   Genes: Transcription_Complex_Enzyme_c

55. R_TU1G1R_1150_Initiation
   9 ATP C10H12N5O13P3 + GTP C10H12N5O14P3 + 3 UTP C9H11N2O15P3 + 3 CTP C9H12N3O14P3 → 15 Diphosphate + TU1G1R_1150_Initiated  (cytosol)
   Genes: RNAP_sf_Enzyme_c

56. R_TU1G1R_1150
   81 ATP C10H12N5O13P3 + 41 GTP C10H12N5O14P3 + 59 UTP C9H11N2O15P3 + 49 CTP C9H12N3O14P3 + TU1G1R_1150_Initiated → 230 Diphosphate + TU1G1R_1150  (cytosol)
   Genes: Transcription_Complex_Enzyme_c

57. R_TU1G1R_1156_Initiation
   6 ATP C10H12N5O13P3 + 5 GTP C10H12N5O14P3 + 2 UTP C9H11N2O15P3 + 3 CTP C9H12N3O14P3 → 15 Diphosphate + TU1G1R_1156_Initiated  (cytosol)
   Genes: RNAP_sf_Enzyme_c

58. R_TU1G1R_1156
   258 ATP C10H12N5O13P3 + 303 GTP C10H12N5O14P3 + 477 UTP C9H11N2O15P3 + 188 CTP C9H12N3O14P3 + TU1G1R_1156_Initiated → 1226 Diphosphate + TU1G1R_1156  (cytosol)
   Genes: Transcription_Complex_Enzyme_c

59. R_TU1G1R_1160_Initiation
   11 ATP C10H12N5O13P3 + 2 GTP C10H12N5O14P3 + 2 UTP C9H11N2O15P3 + CTP C9H12N3O14P3 → 15 Diphosphate + TU1G1R_1160_Initiated  (cytosol)
   Genes: RNAP_sf_Enzyme_c

60. R_TU1G1R_1160
   1342 ATP C10H12N5O13P3 + 741 GTP C10H12N5O14P3 + 1104 UTP C9H11N2O15P3 + 630 CTP C9H12N3O14P3 + TU1G1R_1160_Initiated → 3817 Diphosphate + TU1G1R_1160  (cytosol)
   Genes: Transcription_Complex_Enzyme_c

61. R_TU1G1R_1176_Initiation
   6 ATP C10H12N5O13P3 + 4 GTP C10H12N5O14P3 + 5 UTP C9H11N2O15P3 + CTP C9H12N3O14P3 → 15 Diphosphate + TU1G1R_1176_Initiated  (cytosol)
   Genes: RNAP_sf_Enzyme_c

62. R_TU1G1R_1176
   257 ATP C10H12N5O13P3 + 130 GTP C10H12N5O14P3 + 191 UTP C9H11N2O15P3 + 114 CTP C9H12N3O14P3 + TU1G1R_1176_Initiated → 692 Diphosphate + TU1G1R_1176  (cytosol)
   Genes: Transcription_Complex_Enzyme_c

63. R_TU1G1R_1178_Initiation
   8 ATP C10H12N5O13P3 + 4 GTP C10H12N5O14P3 + 4 UTP C9H11N2O15P3 → 15 Diphosphate + TU1G1R_1178_Initiated  (cytosol)
   Genes: RNAP_sf_Enzyme_c

64. R_TU1G1R_1178
   343 ATP C10H12N5O13P3 + 254 GTP C10H12N5O14P3 + 346 UTP C9H11N2O15P3 + 181 CTP C9H12N3O14P3 + TU1G1R_1178_Initiated → 1124 Diphosphate + TU1G1R_1178  (cytosol)
   Genes: Transcription_Complex_Enzyme_c

65. R_TU1G1R_1180_Initiation
   9 ATP C10H12N5O13P3 + 2 GTP C10H12N5O14P3 + 5 UTP C9H11N2O15P3 → 15 Diphosphate + TU1G1R_1180_Initiated  (cytosol)
   Genes: RNAP_sf_Enzyme_c

66. R_TU1G1R_1180
   409 ATP C10H12N5O13P3 + 265 GTP C10H12N5O14P3 + 343 UTP C9H11N2O15P3 + 200 CTP C9H12N3O14P3 + TU1G1R_1180_Initiated → 1217 Diphosphate + TU1G1R_1180  (cytosol)
   Genes: Transcription_Complex_Enzyme_c

67. R_TU1G1R_1182_Initiation
   6 ATP C10H12N5O13P3 + 2 GTP C10H12N5O14P3 + 6 UTP C9H11N2O15P3 + 2 CTP C9H12N3O14P3 → 15 Diphosphate + TU1G1R_1182_Initiated  (cytosol)
   Genes: RNAP_sf_Enzyme_c

68. R_TU1G1R_1182
   89 ATP C10H12N5O13P3 + 47 GTP C10H12N5O14P3 + 69 UTP C9H11N2O15P3 + 52 CTP C9H12N3O14P3 + TU1G1R_1182_Initiated → 257 Diphosphate + TU1G1R_1182  (cytosol)
   Genes: Transcription_Complex_Enzyme_c

69. R_TU1G1R_1186_Initiation
   10 ATP C10H12N5O13P3 + 4 GTP C10H12N5O14P3 + 2 UTP C9H11N2O15P3 → 15 Diphosphate + TU1G1R_1186_Initiated  (cytosol)
   Genes: RNAP_sf_Enzyme_c

70. R_TU1G1R_1186
   329 ATP C10H12N5O13P3 + 191 GTP C10H12N5O14P3 + 276 UTP C9H11N2O15P3 + 145 CTP C9H12N3O14P3 + TU1G1R_1186_Initiated → 941 Diphosphate + TU1G1R_1186  (cytosol)
   Genes: Transcription_Complex_Enzyme_c

71. R_TU1G1R_1190_Initiation
   7 ATP C10H12N5O13P3 + 2 GTP C10H12N5O14P3 + 5 UTP C9H11N2O15P3 + 2 CTP C9H12N3O14P3 → 15 Diphosphate + TU1G1R_1190_Initiated  (cytosol)
   Genes: RNAP_sf_Enzyme_c

72. R_TU1G1R_1190
   416 ATP C10H12N5O13P3 + 279 GTP C10H12N5O14P3 + 371 UTP C9H11N2O15P3 + 182 CTP C9H12N3O14P3 + TU1G1R_1190_Initiated → 1248 Diphosphate + TU1G1R_1190  (cytosol)
   Genes: Transcription_Complex_Enzyme_c

73. R_TU1G1R_1194_Initiation
   8 ATP C10H12N5O13P3 + 2 GTP C10H12N5O14P3 + 6 UTP C9H11N2O15P3 → 15 Diphosphate + TU1G1R_1194_Initiated  (cytosol)
   Genes: RNAP_sf_Enzyme_c

74. R_TU1G1R_1194
   215 ATP C10H12N5O13P3 + 202 GTP C10H12N5O14P3 + 229 UTP C9H11N2O15P3 + 121 CTP C9H12N3O14P3 + TU1G1R_1194_Initiated → 767 Diphosphate + TU1G1R_1194  (cytosol)
   Genes: Transcription_Complex_Enzyme_c

75. R_TU1G1R_1210_Initiation
   6 ATP C10H12N5O13P3 + GTP C10H12N5O14P3 + 6 UTP C9H11N2O15P3 + 3 CTP C9H12N3O14P3 → 15 Diphosphate + TU1G1R_1210_Initiated  (cytosol)
   Genes: RNAP_sf_Enzyme_c

76. R_TU1G1R_1210
   315 ATP C10H12N5O13P3 + 169 GTP C10H12N5O14P3 + 275 UTP C9H11N2O15P3 + 161 CTP C9H12N3O14P3 + TU1G1R_1210_Initiated → 920 Diphosphate + TU1G1R_1210  (cytosol)
   Genes: Transcription_Complex_Enzyme_c

77. R_TU1G1R_1216_Initiation
   4 ATP C10H12N5O13P3 + 4 GTP C10H12N5O14P3 + 5 UTP C9H11N2O15P3 + 3 CTP C9H12N3O14P3 → 15 Diphosphate + TU1G1R_1216_Initiated  (cytosol)
   Genes: RNAP_sf_Enzyme_c

78. R_TU1G1R_1216
   297 ATP C10H12N5O13P3 + 279 GTP C10H12N5O14P3 + 286 UTP C9H11N2O15P3 + 169 CTP C9H12N3O14P3 + TU1G1R_1216_Initiated → 1031 Diphosphate + TU1G1R_1216  (cytosol)
   Genes: Transcription_Complex_Enzyme_c

79. R_TU1G1R_1218_Initiation
   8 ATP C10H12N5O13P3 + 2 GTP C10H12N5O14P3 + 5 UTP C9H11N2O15P3 + CTP C9H12N3O14P3 → 15 Diphosphate + TU1G1R_1218_Initiated  (cytosol)
   Genes: RNAP_sf_Enzyme_c

80. R_TU1G1R_1218
   365 ATP C10H12N5O13P3 + 255 GTP C10H12N5O14P3 + 323 UTP C9H11N2O15P3 + 157 CTP C9H12N3O14P3 + TU1G1R_1218_Initiated → 1100 Diphosphate + TU1G1R_1218  (cytosol)
   Genes: Transcription_Complex_Enzyme_c

81. R_TU1G1R_1224_Initiation
   8 ATP C10H12N5O13P3 + 3 GTP C10H12N5O14P3 + 4 UTP C9H11N2O15P3 + CTP C9H12N3O14P3 → 15 Diphosphate + TU1G1R_1224_Initiated  (cytosol)
   Genes: RNAP_sf_Enzyme_c

82. R_TU1G1R_1224
   382 ATP C10H12N5O13P3 + 252 GTP C10H12N5O14P3 + 473 UTP C9H11N2O15P3 + 233 CTP C9H12N3O14P3 + TU1G1R_1224_Initiated → 1340 Diphosphate + TU1G1R_1224  (cytosol)
   Genes: Transcription_Complex_Enzyme_c

83. R_TU1G1R_1226_Initiation
   5 ATP C10H12N5O13P3 + 3 GTP C10H12N5O14P3 + 4 UTP C9H11N2O15P3 + 4 CTP C9H12N3O14P3 → 15 Diphosphate + TU1G1R_1226_Initiated  (cytosol)
   Genes: RNAP_sf_Enzyme_c

84. R_TU1G1R_1226
   279 ATP C10H12N5O13P3 + 164 GTP C10H12N5O14P3 + 257 UTP C9H11N2O15P3 + 124 CTP C9H12N3O14P3 + TU1G1R_1226_Initiated → 824 Diphosphate + TU1G1R_1226  (cytosol)
   Genes: Transcription_Complex_Enzyme_c

85. R_TU1G1R_1232_Initiation
   7 ATP C10H12N5O13P3 + 2 GTP C10H12N5O14P3 + 5 UTP C9H11N2O15P3 + 2 CTP C9H12N3O14P3 → 15 Diphosphate + TU1G1R_1232_Initiated  (cytosol)
   Genes: RNAP_sf_Enzyme_c

86. R_TU1G1R_1232
   728 ATP C10H12N5O13P3 + 537 GTP C10H12N5O14P3 + 609 UTP C9H11N2O15P3 + 325 CTP C9H12N3O14P3 + TU1G1R_1232_Initiated → 2199 Diphosphate + TU1G1R_1232  (cytosol)
   Genes: Transcription_Complex_Enzyme_c

87. R_TU1G1R_1234_Initiation
   8 ATP C10H12N5O13P3 + 5 GTP C10H12N5O14P3 + UTP C9H11N2O15P3 + 2 CTP C9H12N3O14P3 → 15 Diphosphate + TU1G1R_1234_Initiated  (cytosol)
   Genes: RNAP_sf_Enzyme_c

88. R_TU1G1R_1234
   1718 ATP C10H12N5O13P3 + 1265 GTP C10H12N5O14P3 + 1664 UTP C9H11N2O15P3 + 987 CTP C9H12N3O14P3 + TU1G1R_1234_Initiated → 5634 Diphosphate + TU1G1R_1234  (cytosol)
   Genes: Transcription_Complex_Enzyme_c

89. R_TU1G1R_1248_Initiation
   9 ATP C10H12N5O13P3 + 3 GTP C10H12N5O14P3 + 2 UTP C9H11N2O15P3 + 2 CTP C9H12N3O14P3 → 15 Diphosphate + TU1G1R_1248_Initiated  (cytosol)
   Genes: RNAP_sf_Enzyme_c

90. R_TU1G1R_1248
   883 ATP C10H12N5O13P3 + 547 GTP C10H12N5O14P3 + 695 UTP C9H11N2O15P3 + 463 CTP C9H12N3O14P3 + TU1G1R_1248_Initiated → 2588 Diphosphate + TU1G1R_1248  (cytosol)
   Genes: Transcription_Complex_Enzyme_c

91. R_TU1G1R_1250_Initiation
   3 ATP C10H12N5O13P3 + 6 GTP C10H12N5O14P3 + 5 UTP C9H11N2O15P3 + 2 CTP C9H12N3O14P3 → 15 Diphosphate + TU1G1R_1250_Initiated  (cytosol)
   Genes: RNAP_sf_Enzyme_c

92. R_TU1G1R_1250
   468 ATP C10H12N5O13P3 + 394 GTP C10H12N5O14P3 + 492 UTP C9H11N2O15P3 + 224 CTP C9H12N3O14P3 + TU1G1R_1250_Initiated → 1578 Diphosphate + TU1G1R_1250  (cytosol)
   Genes: Transcription_Complex_Enzyme_c

93. R_TU1G1R_1252_Initiation
   6 ATP C10H12N5O13P3 + 3 GTP C10H12N5O14P3 + 6 UTP C9H11N2O15P3 + CTP C9H12N3O14P3 → 15 Diphosphate + TU1G1R_1252_Initiated  (cytosol)
   Genes: RNAP_sf_Enzyme_c

94. R_TU1G1R_1252
   499 ATP C10H12N5O13P3 + 337 GTP C10H12N5O14P3 + 521 UTP C9H11N2O15P3 + 223 CTP C9H12N3O14P3 + TU1G1R_1252_Initiated → 1580 Diphosphate + TU1G1R_1252  (cytosol)
   Genes: Transcription_Complex_Enzyme_c

95. R_TU1G1R_1260_Initiation
   6 ATP C10H12N5O13P3 + GTP C10H12N5O14P3 + 5 UTP C9H11N2O15P3 + 4 CTP C9H12N3O14P3 → 15 Diphosphate + TU1G1R_1260_Initiated  (cytosol)
   Genes: RNAP_sf_Enzyme_c

96. R_TU1G1R_1260
   161 ATP C10H12N5O13P3 + 116 GTP C10H12N5O14P3 + 178 UTP C9H11N2O15P3 + 72 CTP C9H12N3O14P3 + TU1G1R_1260_Initiated → 527 Diphosphate + TU1G1R_1260  (cytosol)
   Genes: Transcription_Complex_Enzyme_c

97. R_TU1G1R_1262_Initiation
   6 ATP C10H12N5O13P3 + 3 GTP C10H12N5O14P3 + 3 UTP C9H11N2O15P3 + 4 CTP C9H12N3O14P3 → 15 Diphosphate + TU1G1R_1262_Initiated  (cytosol)
   Genes: RNAP_sf_Enzyme_c

98. R_TU1G1R_1262
   503 ATP C10H12N5O13P3 + 344 GTP C10H12N5O14P3 + 429 UTP C9H11N2O15P3 + 265 CTP C9H12N3O14P3 + TU1G1R_1262_Initiated → 1541 Diphosphate + TU1G1R_1262  (cytosol)
   Genes: Transcription_Complex_Enzyme_c

99. R_TU1G1R_1264_Initiation
   4 ATP C10H12N5O13P3 + 2 GTP C10H12N5O14P3 + 7 UTP C9H11N2O15P3 + 3 CTP C9H12N3O14P3 → 15 Diphosphate + TU1G1R_1264_Initiated  (cytosol)
   Genes: RNAP_sf_Enzyme_c

100. R_TU1G1R_1264
   229 ATP C10H12N5O13P3 + 132 GTP C10H12N5O14P3 + 192 UTP C9H11N2O15P3 + 124 CTP C9H12N3O14P3 + TU1G1R_1264_Initiated → 677 Diphosphate + TU1G1R_1264  (cytosol)
   Genes: Transcription_Complex_Enzyme_c

101. R_TU1G1R_1270_Initiation
   6 ATP C10H12N5O13P3 + 4 GTP C10H12N5O14P3 + 6 UTP C9H11N2O15P3 → 15 Diphosphate + TU1G1R_1270_Initiated  (cytosol)
   Genes: RNAP_sf_Enzyme_c

102. R_TU1G1R_1270
   1207 ATP C10H12N5O13P3 + 775 GTP C10H12N5O14P3 + 1062 UTP C9H11N2O15P3 + 593 CTP C9H12N3O14P3 + TU1G1R_1270_Initiated → 3637 Diphosphate + TU1G1R_1270  (cytosol)
   Genes: Transcription_Complex_Enzyme_c

103. R_TU1G1R_1276_Initiation
   8 ATP C10H12N5O13P3 + 2 GTP C10H12N5O14P3 + 4 UTP C9H11N2O15P3 + 2 CTP C9H12N3O14P3 → 15 Diphosphate + TU1G1R_1276_Initiated  (cytosol)
   Genes: RNAP_sf_Enzyme_c

104. R_TU1G1R_1276
   262 ATP C10H12N5O13P3 + 190 GTP C10H12N5O14P3 + 249 UTP C9H11N2O15P3 + 159 CTP C9H12N3O14P3 + TU1G1R_1276_Initiated → 860 Diphosphate + TU1G1R_1276  (cytosol)
   Genes: Transcription_Complex_Enzyme_c

105. R_TU1G1R_1278_Initiation
   4 ATP C10H12N5O13P3 + 2 GTP C10H12N5O14P3 + 4 UTP C9H11N2O15P3 + 6 CTP C9H12N3O14P3 → 15 Diphosphate + TU1G1R_1278_Initiated  (cytosol)
   Genes: RNAP_sf_Enzyme_c

106. R_TU1G1R_1278
   467 ATP C10H12N5O13P3 + 321 GTP C10H12N5O14P3 + 421 UTP C9H11N2O15P3 + 317 CTP C9H12N3O14P3 + TU1G1R_1278_Initiated → 1526 Diphosphate + TU1G1R_1278  (cytosol)
   Genes: Transcription_Complex_Enzyme_c

107. R_TU1G1R_1290_Initiation
   7 ATP C10H12N5O13P3 + 2 GTP C10H12N5O14P3 + 6 UTP C9H11N2O15P3 + CTP C9H12N3O14P3 → 15 Diphosphate + TU1G1R_1290_Initiated  (cytosol)
   Genes: RNAP_sf_Enzyme_c

108. R_TU1G1R_1290
   314 ATP C10H12N5O13P3 + 127 GTP C10H12N5O14P3 + 305 UTP C9H11N2O15P3 + 144 CTP C9H12N3O14P3 + TU1G1R_1290_Initiated → 890 Diphosphate + TU1G1R_1290  (cytosol)
   Genes: Transcription_Complex_Enzyme_c

109. R_TU1G1R_1304_Initiation
   8 ATP C10H12N5O13P3 + 3 GTP C10H12N5O14P3 + 4 UTP C9H11N2O15P3 + CTP C9H12N3O14P3 → 15 Diphosphate + TU1G1R_1304_Initiated  (cytosol)
   Genes: RNAP_sf_Enzyme_c

110. R_TU1G1R_1304
   509 ATP C10H12N5O13P3 + 283 GTP C10H12N5O14P3 + 442 UTP C9H11N2O15P3 + 194 CTP C9H12N3O14P3 + TU1G1R_1304_Initiated → 1428 Diphosphate + TU1G1R_1304  (cytosol)
   Genes: Transcription_Complex_Enzyme_c

111. R_TU1G1R_1306_Initiation
   10 ATP C10H12N5O13P3 + 3 GTP C10H12N5O14P3 + 3 UTP C9H11N2O15P3 → 15 Diphosphate + TU1G1R_1306_Initiated  (cytosol)
   Genes: RNAP_sf_Enzyme_c

112. R_TU1G1R_1306
   967 ATP C10H12N5O13P3 + 658 GTP C10H12N5O14P3 + 830 UTP C9H11N2O15P3 + 545 CTP C9H12N3O14P3 + TU1G1R_1306_Initiated → 3000 Diphosphate + TU1G1R_1306  (cytosol)
   Genes: Transcription_Complex_Enzyme_c

113. R_TU1G1R_130_Initiation
   6 ATP C10H12N5O13P3 + 2 GTP C10H12N5O14P3 + 6 UTP C9H11N2O15P3 + 2 CTP C9H12N3O14P3 → 15 Diphosphate + TU1G1R_130_Initiated  (cytosol)
   Genes: RNAP_sf_Enzyme_c

114. R_TU1G1R_130
   375 ATP C10H12N5O13P3 + 249 GTP C10H12N5O14P3 + 380 UTP C9H11N2O15P3 + 261 CTP C9H12N3O14P3 + TU1G1R_130_Initiated → 1265 Diphosphate + TU1G1R_130  (cytosol)
   Genes: Transcription_Complex_Enzyme_c

115. R_TU1G1R_1312_Initiation
   5 ATP C10H12N5O13P3 + 3 GTP C10H12N5O14P3 + 6 UTP C9H11N2O15P3 + 2 CTP C9H12N3O14P3 → 15 Diphosphate + TU1G1R_1312_Initiated  (cytosol)
   Genes: RNAP_sf_Enzyme_c

116. R_TU1G1R_1312
   1675 ATP C10H12N5O13P3 + 937 GTP C10H12N5O14P3 + 1335 UTP C9H11N2O15P3 + 828 CTP C9H12N3O14P3 + TU1G1R_1312_Initiated → 4775 Diphosphate + TU1G1R_1312  (cytosol)
   Genes: Transcription_Complex_Enzyme_c

117. R_TU1G1R_1318_Initiation
   7 ATP C10H12N5O13P3 + 5 GTP C10H12N5O14P3 + 3 UTP C9H11N2O15P3 + CTP C9H12N3O14P3 → 15 Diphosphate + TU1G1R_1318_Initiated  (cytosol)
   Genes: RNAP_sf_Enzyme_c

118. R_TU1G1R_1318
   575 ATP C10H12N5O13P3 + 398 GTP C10H12N5O14P3 + 600 UTP C9H11N2O15P3 + 322 CTP C9H12N3O14P3 + TU1G1R_1318_Initiated → 1895 Diphosphate + TU1G1R_1318  (cytosol)
   Genes: Transcription_Complex_Enzyme_c

119. R_TU1G1R_1324_Initiation
   6 ATP C10H12N5O13P3 + 3 GTP C10H12N5O14P3 + 4 UTP C9H11N2O15P3 + 3 CTP C9H12N3O14P3 → 15 Diphosphate + TU1G1R_1324_Initiated  (cytosol)
   Genes: RNAP_sf_Enzyme_c

120. R_TU1G1R_1324
   921 ATP C10H12N5O13P3 + 622 GTP C10H12N5O14P3 + 923 UTP C9H11N2O15P3 + 456 CTP C9H12N3O14P3 + TU1G1R_1324_Initiated → 2922 Diphosphate + TU1G1R_1324  (cytosol)
   Genes: Transcription_Complex_Enzyme_c

121. R_TU1G1R_1326_Initiation
   6 ATP C10H12N5O13P3 + 2 GTP C10H12N5O14P3 + 6 UTP C9H11N2O15P3 + 2 CTP C9H12N3O14P3 → 15 Diphosphate + TU1G1R_1326_Initiated  (cytosol)
   Genes: RNAP_sf_Enzyme_c

122. R_TU1G1R_1326
   58 ATP C10H12N5O13P3 + 35 GTP C10H12N5O14P3 + 39 UTP C9H11N2O15P3 + 23 CTP C9H12N3O14P3 + TU1G1R_1326_Initiated → 155 Diphosphate + TU1G1R_1326  (cytosol)
   Genes: Transcription_Complex_Enzyme_c

123. R_TU1G1R_1330_Initiation
   10 ATP C10H12N5O13P3 + 4 GTP C10H12N5O14P3 + UTP C9H11N2O15P3 + CTP C9H12N3O14P3 → 15 Diphosphate + TU1G1R_1330_Initiated  (cytosol)
   Genes: RNAP_sf_Enzyme_c

124. R_TU1G1R_1330
   260 ATP C10H12N5O13P3 + 210 GTP C10H12N5O14P3 + 342 UTP C9H11N2O15P3 + 117 CTP C9H12N3O14P3 + TU1G1R_1330_Initiated → 929 Diphosphate + TU1G1R_1330  (cytosol)
   Genes: Transcription_Complex_Enzyme_c

125. R_TU1G1R_1334_Initiation
   9 ATP C10H12N5O13P3 + 2 GTP C10H12N5O14P3 + 4 UTP C9H11N2O15P3 + CTP C9H12N3O14P3 → 15 Diphosphate + TU1G1R_1334_Initiated  (cytosol)
   Genes: RNAP_sf_Enzyme_c

126. R_TU1G1R_1334
   1007 ATP C10H12N5O13P3 + 685 GTP C10H12N5O14P3 + 945 UTP C9H11N2O15P3 + 515 CTP C9H12N3O14P3 + TU1G1R_1334_Initiated → 3152 Diphosphate + TU1G1R_1334  (cytosol)
   Genes: Transcription_Complex_Enzyme_c

127. R_TU1G1R_1378_Initiation
   5 ATP C10H12N5O13P3 + 3 GTP C10H12N5O14P3 + 4 UTP C9H11N2O15P3 + 4 CTP C9H12N3O14P3 → 15 Diphosphate + TU1G1R_1378_Initiated  (cytosol)
   Genes: RNAP_sf_Enzyme_c

128. R_TU1G1R_1378
   781 ATP C10H12N5O13P3 + 571 GTP C10H12N5O14P3 + 815 UTP C9H11N2O15P3 + 451 CTP C9H12N3O14P3 + TU1G1R_1378_Initiated → 2618 Diphosphate + TU1G1R_1378  (cytosol)
   Genes: Transcription_Complex_Enzyme_c

129. R_TU1G1R_1380_Initiation
   5 ATP C10H12N5O13P3 + 2 GTP C10H12N5O14P3 + 9 UTP C9H11N2O15P3 → 15 Diphosphate + TU1G1R_1380_Initiated  (cytosol)
   Genes: RNAP_sf_Enzyme_c

130. R_TU1G1R_1380
   173 ATP C10H12N5O13P3 + 92 GTP C10H12N5O14P3 + 129 UTP C9H11N2O15P3 + 64 CTP C9H12N3O14P3 + TU1G1R_1380_Initiated → 458 Diphosphate + TU1G1R_1380  (cytosol)
   Genes: Transcription_Complex_Enzyme_c

131. R_TU1G1R_1382_Initiation
   7 ATP C10H12N5O13P3 + 3 GTP C10H12N5O14P3 + 3 UTP C9H11N2O15P3 + 3 CTP C9H12N3O14P3 → 15 Diphosphate + TU1G1R_1382_Initiated  (cytosol)
   Genes: RNAP_sf_Enzyme_c

132. R_TU1G1R_1382
   1023 ATP C10H12N5O13P3 + 671 GTP C10H12N5O14P3 + 884 UTP C9H11N2O15P3 + 601 CTP C9H12N3O14P3 + TU1G1R_1382_Initiated → 3179 Diphosphate + TU1G1R_1382  (cytosol)
   Genes: Transcription_Complex_Enzyme_c

133. R_TU1G1R_1392_Initiation
   4 ATP C10H12N5O13P3 + 5 GTP C10H12N5O14P3 + 5 UTP C9H11N2O15P3 + 2 CTP C9H12N3O14P3 → 15 Diphosphate + TU1G1R_1392_Initiated  (cytosol)
   Genes: RNAP_sf_Enzyme_c

134. R_TU1G1R_1392
   1184 ATP C10H12N5O13P3 + 795 GTP C10H12N5O14P3 + 1109 UTP C9H11N2O15P3 + 791 CTP C9H12N3O14P3 + TU1G1R_1392_Initiated → 3879 Diphosphate + TU1G1R_1392  (cytosol)
   Genes: Transcription_Complex_Enzyme_c

135. R_TU1G1R_1400_Initiation
   6 ATP C10H12N5O13P3 + 2 GTP C10H12N5O14P3 + 4 UTP C9H11N2O15P3 + 4 CTP C9H12N3O14P3 → 15 Diphosphate + TU1G1R_1400_Initiated  (cytosol)
   Genes: RNAP_sf_Enzyme_c

136. R_TU1G1R_1400
   998 ATP C10H12N5O13P3 + 678 GTP C10H12N5O14P3 + 939 UTP C9H11N2O15P3 + 554 CTP C9H12N3O14P3 + TU1G1R_1400_Initiated → 3169 Diphosphate + TU1G1R_1400  (cytosol)
   Genes: Transcription_Complex_Enzyme_c

137. R_TU1G1R_1402_Initiation
   7 ATP C10H12N5O13P3 + GTP C10H12N5O14P3 + 6 UTP C9H11N2O15P3 + 2 CTP C9H12N3O14P3 → 15 Diphosphate + TU1G1R_1402_Initiated  (cytosol)
   Genes: RNAP_sf_Enzyme_c

138. R_TU1G1R_1402
   794 ATP C10H12N5O13P3 + 488 GTP C10H12N5O14P3 + 836 UTP C9H11N2O15P3 + 464 CTP C9H12N3O14P3 + TU1G1R_1402_Initiated → 2582 Diphosphate + TU1G1R_1402  (cytosol)
   Genes: Transcription_Complex_Enzyme_c

139. R_TU1G1R_1404_Initiation
   9 ATP C10H12N5O13P3 + GTP C10H12N5O14P3 + 3 UTP C9H11N2O15P3 + 3 CTP C9H12N3O14P3 → 15 Diphosphate + TU1G1R_1404_Initiated  (cytosol)
   Genes: RNAP_sf_Enzyme_c

140. R_TU1G1R_1404
   329 ATP C10H12N5O13P3 + 166 GTP C10H12N5O14P3 + 271 UTP C9H11N2O15P3 + 160 CTP C9H12N3O14P3 + TU1G1R_1404_Initiated → 926 Diphosphate + TU1G1R_1404  (cytosol)
   Genes: Transcription_Complex_Enzyme_c

141. R_TU1G1R_1406_Initiation
   10 ATP C10H12N5O13P3 + GTP C10H12N5O14P3 + 2 UTP C9H11N2O15P3 + 3 CTP C9H12N3O14P3 → 15 Diphosphate + TU1G1R_1406_Initiated  (cytosol)
   Genes: RNAP_sf_Enzyme_c

142. R_TU1G1R_1406
   309 ATP C10H12N5O13P3 + 219 GTP C10H12N5O14P3 + 302 UTP C9H11N2O15P3 + 183 CTP C9H12N3O14P3 + TU1G1R_1406_Initiated → 1013 Diphosphate + TU1G1R_1406  (cytosol)
   Genes: Transcription_Complex_Enzyme_c

143. R_TU1G1R_140_Initiation
   4 ATP C10H12N5O13P3 + 4 GTP C10H12N5O14P3 + 3 UTP C9H11N2O15P3 + 5 CTP C9H12N3O14P3 → 15 Diphosphate + TU1G1R_140_Initiated  (cytosol)
   Genes: RNAP_sf_Enzyme_c

144. R_TU1G1R_140
   132 ATP C10H12N5O13P3 + 51 GTP C10H12N5O14P3 + 79 UTP C9H11N2O15P3 + 75 CTP C9H12N3O14P3 + TU1G1R_140_Initiated → 337 Diphosphate + TU1G1R_140  (cytosol)
   Genes: Transcription_Complex_Enzyme_c

145. R_TU1G1R_1412_Initiation
   6 ATP C10H12N5O13P3 + GTP C10H12N5O14P3 + 7 UTP C9H11N2O15P3 + 2 CTP C9H12N3O14P3 → 15 Diphosphate + TU1G1R_1412_Initiated  (cytosol)
   Genes: RNAP_sf_Enzyme_c

146. R_TU1G1R_1412
   485 ATP C10H12N5O13P3 + 317 GTP C10H12N5O14P3 + 388 UTP C9H11N2O15P3 + 228 CTP C9H12N3O14P3 + TU1G1R_1412_Initiated → 1418 Diphosphate + TU1G1R_1412  (cytosol)
   Genes: Transcription_Complex_Enzyme_c

147. R_TU1G1R_1414_Initiation
   6 ATP C10H12N5O13P3 + 4 GTP C10H12N5O14P3 + 3 UTP C9H11N2O15P3 + 3 CTP C9H12N3O14P3 → 15 Diphosphate + TU1G1R_1414_Initiated  (cytosol)
   Genes: RNAP_sf_Enzyme_c

148. R_TU1G1R_1414
   1102 ATP C10H12N5O13P3 + 804 GTP C10H12N5O14P3 + 1086 UTP C9H11N2O15P3 + 706 CTP C9H12N3O14P3 + TU1G1R_1414_Initiated → 3698 Diphosphate + TU1G1R_1414  (cytosol)
   Genes: Transcription_Complex_Enzyme_c

149. R_TU1G1R_1418_Initiation
   7 ATP C10H12N5O13P3 + 2 GTP C10H12N5O14P3 + 6 UTP C9H11N2O15P3 + CTP C9H12N3O14P3 → 15 Diphosphate + TU1G1R_1418_Initiated  (cytosol)
   Genes: RNAP_sf_Enzyme_c

150. R_TU1G1R_1418
   282 ATP C10H12N5O13P3 + 129 GTP C10H12N5O14P3 + 237 UTP C9H11N2O15P3 + 152 CTP C9H12N3O14P3 + TU1G1R_1418_Initiated → 800 Diphosphate + TU1G1R_1418  (cytosol)
   Genes: Transcription_Complex_Enzyme_c

151. R_TU1G1R_1428_Initiation
   7 ATP C10H12N5O13P3 + 3 GTP C10H12N5O14P3 + 4 UTP C9H11N2O15P3 + 2 CTP C9H12N3O14P3 → 15 Diphosphate + TU1G1R_1428_Initiated  (cytosol)
   Genes: RNAP_sf_Enzyme_c

152. R_TU1G1R_1428
   318 ATP C10H12N5O13P3 + 189 GTP C10H12N5O14P3 + 281 UTP C9H11N2O15P3 + 135 CTP C9H12N3O14P3 + TU1G1R_1428_Initiated → 923 Diphosphate + TU1G1R_1428  (cytosol)
   Genes: Transcription_Complex_Enzyme_c

153. R_TU1G1R_1434_Initiation
   9 ATP C10H12N5O13P3 + 2 GTP C10H12N5O14P3 + 4 UTP C9H11N2O15P3 + CTP C9H12N3O14P3 → 15 Diphosphate + TU1G1R_1434_Initiated  (cytosol)
   Genes: RNAP_sf_Enzyme_c

154. R_TU1G1R_1434
   880 ATP C10H12N5O13P3 + 467 GTP C10H12N5O14P3 + 800 UTP C9H11N2O15P3 + 344 CTP C9H12N3O14P3 + TU1G1R_1434_Initiated → 2491 Diphosphate + TU1G1R_1434  (cytosol)
   Genes: Transcription_Complex_Enzyme_c

155. R_TU1G1R_1450_Initiation
   8 ATP C10H12N5O13P3 + 3 GTP C10H12N5O14P3 + 4 UTP C9H11N2O15P3 + CTP C9H12N3O14P3 → 15 Diphosphate + TU1G1R_1450_Initiated  (cytosol)
   Genes: RNAP_sf_Enzyme_c

156. R_TU1G1R_1450
   558 ATP C10H12N5O13P3 + 367 GTP C10H12N5O14P3 + 549 UTP C9H11N2O15P3 + 260 CTP C9H12N3O14P3 + TU1G1R_1450_Initiated → 1734 Diphosphate + TU1G1R_1450  (cytosol)
   Genes: Transcription_Complex_Enzyme_c

157. R_TU1G1R_1454_Initiation
   5 ATP C10H12N5O13P3 + 2 GTP C10H12N5O14P3 + 7 UTP C9H11N2O15P3 + 2 CTP C9H12N3O14P3 → 15 Diphosphate + TU1G1R_1454_Initiated  (cytosol)
   Genes: RNAP_sf_Enzyme_c

158. R_TU1G1R_1454
   815 ATP C10H12N5O13P3 + 489 GTP C10H12N5O14P3 + 797 UTP C9H11N2O15P3 + 356 CTP C9H12N3O14P3 + TU1G1R_1454_Initiated → 2457 Diphosphate + TU1G1R_1454  (cytosol)
   Genes: Transcription_Complex_Enzyme_c

159. R_TU1G1R_1482_Initiation
   11 ATP C10H12N5O13P3 + GTP C10H12N5O14P3 + 3 UTP C9H11N2O15P3 + CTP C9H12N3O14P3 → 15 Diphosphate + TU1G1R_1482_Initiated  (cytosol)
   Genes: RNAP_sf_Enzyme_c

160. R_TU1G1R_1482
   908 ATP C10H12N5O13P3 + 599 GTP C10H12N5O14P3 + 974 UTP C9H11N2O15P3 + 435 CTP C9H12N3O14P3 + TU1G1R_1482_Initiated → 2916 Diphosphate + TU1G1R_1482  (cytosol)
   Genes: Transcription_Complex_Enzyme_c

161. R_TU1G1R_1484_Initiation
   9 ATP C10H12N5O13P3 + 3 GTP C10H12N5O14P3 + 3 UTP C9H11N2O15P3 + CTP C9H12N3O14P3 → 15 Diphosphate + TU1G1R_1484_Initiated  (cytosol)
   Genes: RNAP_sf_Enzyme_c

162. R_TU1G1R_1484
   1813 ATP C10H12N5O13P3 + 1374 GTP C10H12N5O14P3 + 1657 UTP C9H11N2O15P3 + 1049 CTP C9H12N3O14P3 + TU1G1R_1484_Initiated → 5893 Diphosphate + TU1G1R_1484  (cytosol)
   Genes: Transcription_Complex_Enzyme_c

163. R_TU1G1R_1486_Initiation
   7 ATP C10H12N5O13P3 + 2 GTP C10H12N5O14P3 + 4 UTP C9H11N2O15P3 + 3 CTP C9H12N3O14P3 → 15 Diphosphate + TU1G1R_1486_Initiated  (cytosol)
   Genes: RNAP_sf_Enzyme_c

164. R_TU1G1R_1486
   417 ATP C10H12N5O13P3 + 253 GTP C10H12N5O14P3 + 359 UTP C9H11N2O15P3 + 215 CTP C9H12N3O14P3 + TU1G1R_1486_Initiated → 1244 Diphosphate + TU1G1R_1486  (cytosol)
   Genes: Transcription_Complex_Enzyme_c

165. R_TU1G1R_1490_Initiation
   7 ATP C10H12N5O13P3 + 3 GTP C10H12N5O14P3 + 2 UTP C9H11N2O15P3 + 4 CTP C9H12N3O14P3 → 15 Diphosphate + TU1G1R_1490_Initiated  (cytosol)
   Genes: RNAP_sf_Enzyme_c

166. R_TU1G1R_1490
   813 ATP C10H12N5O13P3 + 495 GTP C10H12N5O14P3 + 728 UTP C9H11N2O15P3 + 404 CTP C9H12N3O14P3 + TU1G1R_1490_Initiated → 2440 Diphosphate + TU1G1R_1490  (cytosol)
   Genes: Transcription_Complex_Enzyme_c

167. R_TU1G1R_1492_Initiation
   8 ATP C10H12N5O13P3 + 2 GTP C10H12N5O14P3 + 3 UTP C9H11N2O15P3 + 3 CTP C9H12N3O14P3 → 15 Diphosphate + TU1G1R_1492_Initiated  (cytosol)
   Genes: RNAP_sf_Enzyme_c

168. R_TU1G1R_1492
   990 ATP C10H12N5O13P3 + 504 GTP C10H12N5O14P3 + 821 UTP C9H11N2O15P3 + 410 CTP C9H12N3O14P3 + TU1G1R_1492_Initiated → 2725 Diphosphate + TU1G1R_1492  (cytosol)
   Genes: Transcription_Complex_Enzyme_c

169. R_TU1G1R_1494_Initiation
   6 ATP C10H12N5O13P3 + 2 GTP C10H12N5O14P3 + 4 UTP C9H11N2O15P3 + 4 CTP C9H12N3O14P3 → 15 Diphosphate + TU1G1R_1494_Initiated  (cytosol)
   Genes: RNAP_sf_Enzyme_c

170. R_TU1G1R_1494
   154 ATP C10H12N5O13P3 + 107 GTP C10H12N5O14P3 + 242 UTP C9H11N2O15P3 + 102 CTP C9H12N3O14P3 + TU1G1R_1494_Initiated → 605 Diphosphate + TU1G1R_1494  (cytosol)
   Genes: Transcription_Complex_Enzyme_c

171. R_TU1G1R_14_Initiation
   7 ATP C10H12N5O13P3 + 2 GTP C10H12N5O14P3 + 6 UTP C9H11N2O15P3 + CTP C9H12N3O14P3 → 15 Diphosphate + TU1G1R_14_Initiated  (cytosol)
   Genes: RNAP_sf_Enzyme_c

172. R_TU1G1R_14
   1553 ATP C10H12N5O13P3 + 927 GTP C10H12N5O14P3 + 1414 UTP C9H11N2O15P3 + 689 CTP C9H12N3O14P3 + TU1G1R_14_Initiated → 4583 Diphosphate + TU1G1R_14  (cytosol)
   Genes: Transcription_Complex_Enzyme_c

173. R_TU1G1R_1502_Initiation
   8 ATP C10H12N5O13P3 + 2 GTP C10H12N5O14P3 + 6 UTP C9H11N2O15P3 → 15 Diphosphate + TU1G1R_1502_Initiated  (cytosol)
   Genes: RNAP_sf_Enzyme_c

174. R_TU1G1R_1502
   1096 ATP C10H12N5O13P3 + 728 GTP C10H12N5O14P3 + 1202 UTP C9H11N2O15P3 + 544 CTP C9H12N3O14P3 + TU1G1R_1502_Initiated → 3570 Diphosphate + TU1G1R_1502  (cytosol)
   Genes: Transcription_Complex_Enzyme_c

175. R_TU1G1R_1510_Initiation
   7 ATP C10H12N5O13P3 + 4 GTP C10H12N5O14P3 + 3 UTP C9H11N2O15P3 + 2 CTP C9H12N3O14P3 → 15 Diphosphate + TU1G1R_1510_Initiated  (cytosol)
   Genes: RNAP_sf_Enzyme_c

176. R_TU1G1R_1510
   154 ATP C10H12N5O13P3 + 107 GTP C10H12N5O14P3 + 143 UTP C9H11N2O15P3 + 96 CTP C9H12N3O14P3 + TU1G1R_1510_Initiated → 500 Diphosphate + TU1G1R_1510  (cytosol)
   Genes: Transcription_Complex_Enzyme_c

177. R_TU1G1R_1512_Initiation
   5 ATP C10H12N5O13P3 + 4 GTP C10H12N5O14P3 + 5 UTP C9H11N2O15P3 + 2 CTP C9H12N3O14P3 → 15 Diphosphate + TU1G1R_1512_Initiated  (cytosol)
   Genes: RNAP_sf_Enzyme_c

178. R_TU1G1R_1512
   127 ATP C10H12N5O13P3 + 77 GTP C10H12N5O14P3 + 80 UTP C9H11N2O15P3 + 66 CTP C9H12N3O14P3 + TU1G1R_1512_Initiated → 350 Diphosphate + TU1G1R_1512  (cytosol)
   Genes: Transcription_Complex_Enzyme_c

179. R_TU1G1R_1518_Initiation
   4 ATP C10H12N5O13P3 + 3 GTP C10H12N5O14P3 + 8 UTP C9H11N2O15P3 + CTP C9H12N3O14P3 → 15 Diphosphate + TU1G1R_1518_Initiated  (cytosol)
   Genes: RNAP_sf_Enzyme_c

180. R_TU1G1R_1518
   734 ATP C10H12N5O13P3 + 476 GTP C10H12N5O14P3 + 639 UTP C9H11N2O15P3 + 350 CTP C9H12N3O14P3 + TU1G1R_1518_Initiated → 2199 Diphosphate + TU1G1R_1518  (cytosol)
   Genes: Transcription_Complex_Enzyme_c

181. R_TU1G1R_1520_Initiation
   10 ATP C10H12N5O13P3 + 4 GTP C10H12N5O14P3 + UTP C9H11N2O15P3 + CTP C9H12N3O14P3 → 15 Diphosphate + TU1G1R_1520_Initiated  (cytosol)
   Genes: RNAP_sf_Enzyme_c

182. R_TU1G1R_1520
   1485 ATP C10H12N5O13P3 + 727 GTP C10H12N5O14P3 + 1412 UTP C9H11N2O15P3 + 790 CTP C9H12N3O14P3 + TU1G1R_1520_Initiated → 4414 Diphosphate + TU1G1R_1520  (cytosol)
   Genes: Transcription_Complex_Enzyme_c

183. R_TU1G1R_1522_Initiation
   10 ATP C10H12N5O13P3 + 2 GTP C10H12N5O14P3 + 3 UTP C9H11N2O15P3 + CTP C9H12N3O14P3 → 15 Diphosphate + TU1G1R_1522_Initiated  (cytosol)
   Genes: RNAP_sf_Enzyme_c